Folate biosynthesis in Actinomadura chibensis
Subsystem of 392828.3 (emmamglass/ProbioticsAndWomensHealth), a genome-scale metabolic model of Actinomadura chibensis. It holds 17 reactions and 31 genes.
The model file names no subsystems; reactions are grouped by the subsystem or pathway that their identifiers have in BiGG, VMH, KEGG or MetaCyc, so a group may be only a fragment of its pathway.
The model names genes by KEGG entries, such as actw:F7P10_16805. These are probably homologs, not this organism's own genes.

- H2O + GTP -> Formamidopyrimidine nucleoside triphosphate + H+ in the cytosol. Gtp 8,9-Hydrolase (EC 3.5.4.16), encoded by actw:F7P10_16805 or lhf:JCM16775_0489.
- H2O + Formamidopyrimidine nucleoside triphosphate <-> 2,5-Diaminopyrimidine nucleoside triphosphate + Formate + H+ in the cytosol. Formamidopyrimidine Nucleoside Triphosphate Amidohydrolase (EC 3.5.4.16), encoded by actw:F7P10_16805 or lhf:JCM16775_0489.
- 2,5-Diaminopyrimidine nucleoside triphosphate <-> 2,5-Diamino-6-(5'-triphosphoryl-3',4'-trihydroxy-2'-oxopentyl)- amino-4-oxopyrimidine in the cytosol. 2,5-Diaminopyrimidine Nucleoside Triphosphate Mutase (EC 3.5.4.16), encoded by actw:F7P10_16805 or lhf:JCM16775_0489.
- 2,5-Diamino-6-(5'-triphosphoryl-3',4'-trihydroxy-2'-oxopentyl)- amino-4-oxopyrimidine -> 7,8-Dihydroneopterin 3'-triphosphate + H2O in the cytosol. 2-Amino-4-Hydroxy-6-(Erythro-1,2,3-Trihydroxypropyl) Dihydropteridine Triphosphate Hydrolase (EC 3.5.4.16), encoded by actw:F7P10_16805 or lhf:JCM16775_0489.
- 3 H2O + 7,8-Dihydroneopterin 3'-triphosphate -> Dihydroneopterin + 3 Phosphate + 2 H+ in the cytosol. 2-Amino-4-Hydroxy-6-(Erythro-1,2,3-Trihydroxypropyl) Dihydropteridine Triphosphate Phosphohydrolase (Alkaline Optimum) (EC 3.1.3.1), encoded by llm:llmg_1854 or actw:F7P10_05535 or thk:CCZ27_00965 or plab:C6361_33235 or tcu:Tcur_4231 or kal:KALB_5084.
- Dihydroneopterin <-> Glycolaldehyde + 6-hydroxymethyl dihydropterin in the cytosol. Dihydroneopterin Aldolase (EC 4.1.2.25), encoded by actw:F7P10_16790.
- 6-hydroxymethyl dihydropterin + ABEE <-> H2O + Dihydropteroate in the cytosol. 2-Amino-4-hydroxy-6-hydroxymethyl-7,8-dihydropteridine:4- (EC 2.5.1.15), encoded by actw:F7P10_16800 or actw:F7P10_40525 or kau:B6264_07860.
- L-Glutamate + Dihydropteroate + ATP -> Dihydrofolate + ADP + Phosphate + H+ in the cytosol. 7,8-dihydrofolate synthetase (EC 6.3.2.12, 6.3.2.17), encoded by actw:F7P10_07925 or actw:F7P10_07930.
- ATP + 6-hydroxymethyl dihydropterin <-> AMP + 2 H+ + 2-Amino-4-hydroxy-6-hydroxymethyl-7-8-dihydropteridinediphosphate in the cytosol. 2-amino-4-hydroxy-6-hydroxymethyldihydropteridine diphosphokinase (EC 2.7.6.3), encoded by actw:F7P10_16785.
- ABEE + 2-Amino-4-hydroxy-6-hydroxymethyl-7-8-dihydropteridinediphosphate -> PPi + Dihydropteroate in the cytosol. (2-amino-4-hydroxy-7,8-dihydropteridin-6-yl)methyl-diphosphate:4-aminobenzoate 2-amino-4-hydroxydihydropteridine-6-methenyltransferase (EC 2.5.1.15), encoded by actw:F7P10_16800 or actw:F7P10_40525 or kau:B6264_07860.
- 7,8-Dihydroneopterin 3'-triphosphate <-> 6-Pyruvoyltetrahydropterin + Triphosphate in the cytosol. 2-Amino-4-Hydroxy-6-(Erythro-1,2,3-Trihydroxypropyl) Dihydropteridine Triphosphate Lyase (EC 4.2.3.12), encoded by tti:THITH_08025.
- H2O + 7,8-Dihydroneopterin 3'-triphosphate <-> 2-amino-4-oxo-3,4,5,6,7,8-hexahydropteridine-6-carboxylate + H+ + Acetaldehyde + Triphosphate in the cytosol. 7,8-Dihydroneopterin 3'-Triphosphate Acetaldehyde-Lyase (6-Carboxy-5,6,7,8-Tetrahydropterin And Triphosphate-Forming) (EC 4.1.2.50), encoded by tti:THITH_08025.
- 6-Lactoyl-5,6,7,8-tetrahydropterin + NADP <-> NADPH + H+ + 6-Pyruvoyltetrahydropterin in the cytosol. 6-Lactoyl-5,6,7,8-tetrahydropterin:NADP+ 2'-oxidoreductase (EC 1.1.1.153, 1.1.1.220), encoded by scu:SCE1572_17400.
- H2O + 7,8-Dihydroneopterin 3'-triphosphate -> Dihydroneopterin phosphate + PPi + H+ in the cytosol. Dihydroneopterin triphosphate pyrophosphatase (EC 3.6.1.-, 3.6.1.67), encoded by lmir:NCTC12852_00802.
- H2O + GTP -> 8-amino-2,12,12-trihydroxy-4,4a,5a,6,9,10,11,11a,12,12a-decahydro-[1,3,2]dioxaphosphinino[4',5':5,6]pyrano[3,2-g]pteridine 2-oxide + PPi + H+ in the cytosol. Molybdenum Cofactor Biosynthesis Protein 1 (EC 4.1.99.18), encoded by sphf:DM480_12420 or pay:PAU_01228 or actw:F7P10_00905 or hpse:HPF_14230 or mtuh:I917_06110 or ncy:NOCYR_4081.
- L-Glutamine + Chorismate <-> ADC + L-Glutamate in the cytosol. Aminodeoxychorismate Synthase (EC 2.6.1.85), encoded by sro:Sros_3761 or actw:F7P10_03050 or tcu:Tcur_0062 or are:AL755_20565 or rha:RHA1_ro06665 or cvt:B843_01220.
- ATP + L-Glutamate + H4MPT -> tetrahydrosarcinapterin + ADP + Phosphate + H+ in the cytosol. Tetrahydromethanopterin:Alpha-L-Glutamate Ligase (Adp-Forming) (EC 6.3.2.33), encoded by acp:A2cp1_2254.

Genes: actw:F7P10_07925, actw:F7P10_07930, actw:F7P10_16805, lhf:JCM16775_0489, sphf:DM480_12420, pay:PAU_01228, actw:F7P10_00905, hpse:HPF_14230, mtuh:I917_06110, ncy:NOCYR_4081, sro:Sros_3761, actw:F7P10_03050, tcu:Tcur_0062, are:AL755_20565, rha:RHA1_ro06665, cvt:B843_01220, llm:llmg_1854, actw:F7P10_05535, thk:CCZ27_00965, plab:C6361_33235, tcu:Tcur_4231, kal:KALB_5084, tti:THITH_08025, actw:F7P10_16800, actw:F7P10_40525, kau:B6264_07860, lmir:NCTC12852_00802, acp:A2cp1_2254, actw:F7P10_16790, actw:F7P10_16785, scu:SCE1572_17400